De Novo Triacylglycerol Biosynthesis TG(i-20:0/a-13:0/a-25:0) (PW165689)

Organism: Bos taurus
Category: Metabolic
Propagated by homology from PW041135

Reactions among these elements
1. Dihydroxyacetone phosphate + NADH => Glycerol 3-phosphate + NAD; catalysed by Glycerol-3-phosphate dehydrogenase [NAD(+)], cytoplasmic (GPD1)
2. Isoeicosanoyl-CoA + Glycerol 3-phosphate => Coenzyme A + LysoPA(i-20:0/0:0); catalysed by Glycerol-3-phosphate acyltransferase (GNPAT)
3. LysoPA(i-20:0/0:0) + Anteisotridecanoyl-CoA => Coenzyme A + PA(i-20:0/a-13:0); catalysed by 1-Acyl-sn-glycerol-3-phosphate acyltransferase (AGPAT1)
4. PA(i-20:0/a-13:0) + Water => DG(i-20:0/a-13:0/0:0) + Phosphate; catalysed by Phosphatidate phosphatase
5. DG(i-20:0/a-13:0/0:0) + Anteisopentacosanoyl-CoA => TG(i-20:0/a-13:0/a-25:0) + Coenzyme A; catalysed by Diacylglycerol O-acyltransferase

Proteins
Glycerol-3-phosphate dehydrogenase [NAD(+)], cytoplasmic (GPD1, Q5EA88)

Metabolites
Anteisopentacosanoyl-CoA; Anteisotridecanoyl-CoA; Coenzyme A; DG(i-20:0/a-13:0/0:0); Dihydroxyacetone phosphate; Glycerol 3-phosphate; Hydrogen Ion; Isoeicosanoyl-CoA; LysoPA(i-20:0/0:0); NAD; NADH; PA(i-20:0/a-13:0); Phosphate; TG(i-20:0/a-13:0/a-25:0); Water

Description
A triglyceride (TG, triacylglycerol, TAG, or triacylglyceride) is an ester derived from glycerol and three fatty acids. Triglycerides are the main constituents of body fat in humans and other animals, as well as vegetable fat. They are also present in the blood to enable the bidirectional transference of adipose fat and blood glucose from the liver, and are a major component of human skin oils. (Wikipedia) De novo biosynthesis of triglycerides is also known as the phosphatidic acid pathway, and it is mainly associated with the liver and adipose tissue. All membrane-localized enzymes are coloured dark green in the image. First, dihydroxyacetone phosphate (or glycerone phosphate) from glycolysis is used by the cytosolic enzyme glycerol-3-phosphate dehydrogenase [NAD(+)] to synthesize sn-glycerol 3-phosphate. Second, the mitochondrial outer membrane enzyme glycerol-3-phosphate acyltransferase esterifies an acyl-group to the sn-1 position of sn-glycerol 3-phosphate to form 1-acyl-sn-glycerol 3-phosphate (lysophosphatidic acid or LPA). The next three steps are localized to the endoplasmic reticulum membrane. The enzyme 1-acyl-sn-glycerol-3-phosphate acyltransferase converts LPA into phosphatidic acid (1,2-diacyl-sn-glycerol 3-phosphate) by esterifying an acyl-group to the sn-2 position of the glycerol backbone. Next, magnesium-dependent phosphatidate phosphatase catalyzes the conversion of phosphatidic acid into diacylglycerol. Last, the enzyme diacylglycerol O-acyltransferase synthesizes triacylglycerol from diacylglycerol and a fatty acyl-CoA.